# Metabolic pathways - Aliarcobacter butzleri 7h1h (part 1 of 5)
KEGG pathway abl01100
Organism: Aliarcobacter butzleri 7h1h (Prokaryotes > Bacteria > Campylobacterota > Aliarcobacter)
Derived from the reference map by orthology, which does not show that the pathway is active here.
Class: Pathway map

Fatty acid biosynthesis, elongation (module M00083, complete in this genome):
1) Acetyl-[acyl-carrier protein] + Malonyl-[acyl-carrier protein] <=> Acetoacetyl-[acp]. Acetyl-[acyl-carrier protein] + Malonyl-[acyl-carrier protein] <=> Acetoacetyl-[acp] + CO2 + Acyl-carrier protein (R04355, EC 2.3.1.179). Catalysed by 3-oxoacyl-[acyl-carrier-protein] synthase II: fabF (A7H1H_1992).
2) Acetoacetyl-[acp] <=> (3R)-3-Hydroxybutanoyl-[acyl-carrier protein]. (3R)-3-Hydroxybutanoyl-[acyl-carrier protein] + NADP+ <=> Acetoacetyl-[acp] + NADPH + H+ (R04533, EC 1.1.1.100). Catalysed by 3-oxoacyl-[acyl-carrier protein] reductase: fabG (A7H1H_1994), A7H1H_2196.
3) (3R)-3-Hydroxybutanoyl-[acyl-carrier protein] <=> But-2-enoyl-[acyl-carrier protein]. (3R)-3-Hydroxybutanoyl-[acyl-carrier protein] <=> But-2-enoyl-[acyl-carrier protein] + H2O (R04428, EC 4.2.1.59). Catalysed by 3-hydroxyacyl-[acyl-carrier-protein] dehydratase: fabZ (A7H1H_2159).
4) But-2-enoyl-[acyl-carrier protein] <=> Butyryl-[acp]. Butyryl-[acp] + NAD+ <=> But-2-enoyl-[acyl-carrier protein] + NADH + H+ (R04429, EC 1.3.1.9). Catalysed by enoyl-[acyl-carrier protein] reductase I: fabI (A7H1H_2066). Alternatively: Butyryl-[acp] + NADP+ <=> But-2-enoyl-[acyl-carrier protein] + NADPH + H+ (R04430, EC 1.3.1.10). Catalysed by enoyl-[acyl-carrier protein] reductase I: fabI.
5) Butyryl-[acp] + Malonyl-[acyl-carrier protein] <=> 3-Oxohexanoyl-[acp]. Butyryl-[acp] + Malonyl-[acyl-carrier protein] <=> 3-Oxohexanoyl-[acp] + CO2 + Acyl-carrier protein (R04952, EC 2.3.1.179). Catalysed by 3-oxoacyl-[acyl-carrier-protein] synthase II: fabF.
6) 3-Oxohexanoyl-[acp] <=> (3R)-3-Hydroxyhexanoyl-[acyl-carrier protein]. (3R)-3-Hydroxyhexanoyl-[acyl-carrier protein] + NADP+ <=> 3-Oxohexanoyl-[acp] + NADPH + H+ (R04953, EC 1.1.1.100). Catalysed by 3-oxoacyl-[acyl-carrier protein] reductase: fabG, A7H1H_2196.
7) (3R)-3-Hydroxyhexanoyl-[acyl-carrier protein] <=> trans-Hex-2-enoyl-[acp]. (3R)-3-Hydroxyhexanoyl-[acyl-carrier protein] <=> trans-Hex-2-enoyl-[acp] + H2O (R04954, EC 4.2.1.59). Catalysed by 3-hydroxyacyl-[acyl-carrier-protein] dehydratase: fabZ.
8) trans-Hex-2-enoyl-[acp] <=> Hexanoyl-[acp]. Hexanoyl-[acp] + NAD+ <=> trans-Hex-2-enoyl-[acp] + NADH + H+ (R04955, EC 1.3.1.9). Catalysed by enoyl-[acyl-carrier protein] reductase I: fabI. Alternatively: Hexanoyl-[acp] + NADP+ <=> trans-Hex-2-enoyl-[acp] + NADPH + H+ (R04956, EC 1.3.1.10). Catalysed by enoyl-[acyl-carrier protein] reductase I: fabI.
9) Hexanoyl-[acp] + Malonyl-[acyl-carrier protein] <=> 3-Oxooctanoyl-[acp]. Hexanoyl-[acp] + Malonyl-[acyl-carrier protein] <=> 3-Oxooctanoyl-[acp] + CO2 + Acyl-carrier protein (R04957, EC 2.3.1.179). Catalysed by 3-oxoacyl-[acyl-carrier-protein] synthase II: fabF.
10) 3-Oxooctanoyl-[acp] <=> (3R)-3-Hydroxyoctanoyl-[acyl-carrier protein]. (3R)-3-Hydroxyoctanoyl-[acyl-carrier protein] + NADP+ <=> 3-Oxooctanoyl-[acp] + NADPH + H+ (R04536, EC 1.1.1.100). Catalysed by 3-oxoacyl-[acyl-carrier protein] reductase: fabG, A7H1H_2196.
11) (3R)-3-Hydroxyoctanoyl-[acyl-carrier protein] <=> trans-Oct-2-enoyl-[acp]. (3R)-3-Hydroxyoctanoyl-[acyl-carrier protein] <=> trans-Oct-2-enoyl-[acp] + H2O (R04537, EC 4.2.1.59). Catalysed by 3-hydroxyacyl-[acyl-carrier-protein] dehydratase: fabZ.
12) trans-Oct-2-enoyl-[acp] <=> Octanoyl-[acp]. Octanoyl-[acp] + NAD+ <=> trans-Oct-2-enoyl-[acp] + NADH + H+ (R04958, EC 1.3.1.9). Catalysed by enoyl-[acyl-carrier protein] reductase I: fabI. Alternatively: Octanoyl-[acp] + NADP+ <=> trans-Oct-2-enoyl-[acp] + NADPH + H+ (R04959, EC 1.3.1.10). Catalysed by enoyl-[acyl-carrier protein] reductase I: fabI.
13) Octanoyl-[acp] + Malonyl-[acyl-carrier protein] <=> 3-Oxodecanoyl-[acp]. Octanoyl-[acp] + Malonyl-[acyl-carrier protein] <=> 3-Oxodecanoyl-[acp] + CO2 + Acyl-carrier protein (R04960, EC 2.3.1.179). Catalysed by 3-oxoacyl-[acyl-carrier-protein] synthase II: fabF.
14) 3-Oxodecanoyl-[acp] <=> (3R)-3-Hydroxydecanoyl-[acyl-carrier protein]. (3R)-3-Hydroxydecanoyl-[acyl-carrier protein] + NADP+ <=> 3-Oxodecanoyl-[acp] + NADPH (R04534, EC 1.1.1.100). Catalysed by 3-oxoacyl-[acyl-carrier protein] reductase: fabG, A7H1H_2196.
15) (3R)-3-Hydroxydecanoyl-[acyl-carrier protein] <=> trans-Dec-2-enoyl-[acp]. (3R)-3-Hydroxydecanoyl-[acyl-carrier protein] <=> trans-Dec-2-enoyl-[acp] + H2O (R04535, EC 4.2.1.59). Catalysed by 3-hydroxyacyl-[acyl-carrier-protein] dehydratase: fabZ.
16) trans-Dec-2-enoyl-[acp] <=> Decanoyl-[acp]. Decanoyl-[acp] + NAD+ <=> trans-Dec-2-enoyl-[acp] + NADH + H+ (R04961, EC 1.3.1.9). Catalysed by enoyl-[acyl-carrier protein] reductase I: fabI. Alternatively: Decanoyl-[acp] + NADP+ <=> trans-Dec-2-enoyl-[acp] + NADPH + H+ (R04962, EC 1.3.1.10). Catalysed by enoyl-[acyl-carrier protein] reductase I: fabI.
17) Decanoyl-[acp] + Malonyl-[acyl-carrier protein] <=> 3-Oxododecanoyl-[acp]. Decanoyl-[acp] + Malonyl-[acyl-carrier protein] <=> 3-Oxododecanoyl-[acp] + CO2 + Acyl-carrier protein (R04963, EC 2.3.1.179). Catalysed by 3-oxoacyl-[acyl-carrier-protein] synthase II: fabF.
18) 3-Oxododecanoyl-[acp] <=> (3R)-3-Hydroxydodecanoyl-[acyl-carrier protein]. (3R)-3-Hydroxydodecanoyl-[acyl-carrier protein] + NADP+ <=> 3-Oxododecanoyl-[acp] + NADPH + H+ (R04964, EC 1.1.1.100). Catalysed by 3-oxoacyl-[acyl-carrier protein] reductase: fabG, A7H1H_2196.
19) (3R)-3-Hydroxydodecanoyl-[acyl-carrier protein] <=> trans-Dodec-2-enoyl-[acp]. (3R)-3-Hydroxydodecanoyl-[acyl-carrier protein] <=> trans-Dodec-2-enoyl-[acp] + H2O (R04965, EC 4.2.1.59). Catalysed by 3-hydroxyacyl-[acyl-carrier-protein] dehydratase: fabZ.
20) trans-Dodec-2-enoyl-[acp] <=> Dodecanoyl-[acyl-carrier protein]. Dodecanoyl-[acyl-carrier protein] + NAD+ <=> trans-Dodec-2-enoyl-[acp] + NADH + H+ (R04724, EC 1.3.1.9). Catalysed by enoyl-[acyl-carrier protein] reductase I: fabI. Alternatively: Dodecanoyl-[acyl-carrier protein] + NADP+ <=> trans-Dodec-2-enoyl-[acp] + NADPH + H+ (R04725, EC 1.3.1.10). Catalysed by enoyl-[acyl-carrier protein] reductase I: fabI.
21) Dodecanoyl-[acyl-carrier protein] + Malonyl-[acyl-carrier protein] <=> 3-Oxotetradecanoyl-[acp]. Dodecanoyl-[acyl-carrier protein] + Malonyl-[acyl-carrier protein] <=> 3-Oxotetradecanoyl-[acp] + CO2 + Acyl-carrier protein (R04726, EC 2.3.1.179). Catalysed by 3-oxoacyl-[acyl-carrier-protein] synthase II: fabF.
22) 3-Oxotetradecanoyl-[acp] <=> (3R)-3-Hydroxytetradecanoyl-[acyl-carrier protein]. (3R)-3-Hydroxytetradecanoyl-[acyl-carrier protein] + NADP+ <=> 3-Oxotetradecanoyl-[acp] + NADPH + H+ (R04566, EC 1.1.1.100). Catalysed by 3-oxoacyl-[acyl-carrier protein] reductase: fabG, A7H1H_2196.
23) (3R)-3-Hydroxytetradecanoyl-[acyl-carrier protein] <=> trans-Tetradec-2-enoyl-[acp]. (3R)-3-Hydroxytetradecanoyl-[acyl-carrier protein] <=> trans-Tetradec-2-enoyl-[acp] + H2O (R04568, EC 4.2.1.59). Catalysed by 3-hydroxyacyl-[acyl-carrier-protein] dehydratase: fabZ.
24) trans-Tetradec-2-enoyl-[acp] <=> Tetradecanoyl-[acp]. Tetradecanoyl-[acp] + NAD+ <=> trans-Tetradec-2-enoyl-[acp] + NADH + H+ (R04966, EC 1.3.1.9). Catalysed by enoyl-[acyl-carrier protein] reductase I: fabI. Alternatively: Tetradecanoyl-[acp] + NADP+ <=> trans-Tetradec-2-enoyl-[acp] + NADPH + H+ (R04967, EC 1.3.1.10). Catalysed by enoyl-[acyl-carrier protein] reductase I: fabI.
25) Tetradecanoyl-[acp] + Malonyl-[acyl-carrier protein] <=> 3-Oxohexadecanoyl-[acp]. Tetradecanoyl-[acp] + Malonyl-[acyl-carrier protein] <=> 3-Oxohexadecanoyl-[acp] + CO2 + Acyl-carrier protein (R04968, EC 2.3.1.179). Catalysed by 3-oxoacyl-[acyl-carrier-protein] synthase II: fabF.
26) 3-Oxohexadecanoyl-[acp] <=> (3R)-3-Hydroxypalmitoyl-[acyl-carrier protein]. (3R)-3-Hydroxypalmitoyl-[acyl-carrier protein] + NADP+ <=> 3-Oxohexadecanoyl-[acp] + NADPH + H+ (R04543, EC 1.1.1.100). Catalysed by 3-oxoacyl-[acyl-carrier protein] reductase: fabG, A7H1H_2196.
27) (3R)-3-Hydroxypalmitoyl-[acyl-carrier protein] <=> trans-Hexadec-2-enoyl-[acp]. (3R)-3-Hydroxypalmitoyl-[acyl-carrier protein] <=> trans-Hexadec-2-enoyl-[acp] + H2O (R04544, EC 4.2.1.59). Catalysed by 3-hydroxyacyl-[acyl-carrier-protein] dehydratase: fabZ.
28) trans-Hexadec-2-enoyl-[acp] <=> Hexadecanoyl-[acp]. Hexadecanoyl-[acp] + NAD+ <=> trans-Hexadec-2-enoyl-[acp] + NADH + H+ (R04969, EC 1.3.1.9). Catalysed by enoyl-[acyl-carrier protein] reductase I: fabI. Alternatively: Hexadecanoyl-[acp] + NADP+ <=> trans-Hexadec-2-enoyl-[acp] + NADPH + H+ (R04970, EC 1.3.1.10). Catalysed by enoyl-[acyl-carrier protein] reductase I: fabI.

Valine/isoleucine biosynthesis, pyruvate => valine / 2-oxobutanoate => isoleucine (module M00019, complete in this genome):
1) Pyruvate <=> (S)-2-Acetolactate. (S)-2-Acetolactate + CO2 <=> 2 Pyruvate (R00226, EC 2.2.1.6). Catalysed by acetolactate synthase I/II/III large subunit: ilvI (A7H1H_1147), alsS (A7H1H_2080); acetolactate synthase I/III small subunit: ilvH (A7H1H_1148).
2) (S)-2-Acetolactate <=> 3-Hydroxy-3-methyl-2-oxobutanoic acid (R05071, EC 1.1.1.86). Catalysed by ketol-acid reductoisomerase: ilvC (A7H1H_0239).
3) 3-Hydroxy-3-methyl-2-oxobutanoic acid => (R)-2,3-Dihydroxy-3-methylbutanoate. (R)-2,3-Dihydroxy-3-methylbutanoate + NADP+ <=> 3-Hydroxy-3-methyl-2-oxobutanoic acid + NADPH + H+ (R04440, EC 1.1.1.86). Catalysed by ketol-acid reductoisomerase: ilvC.
  Alternative to steps 2-3: (S)-2-Acetolactate => (R)-2,3-Dihydroxy-3-methylbutanoate. (R)-2,3-Dihydroxy-3-methylbutanoate + NADP+ <=> (S)-2-Acetolactate + NADPH + H+ (R04439, EC 1.1.1.86). Catalysed by ketol-acid reductoisomerase: ilvC.
4) (R)-2,3-Dihydroxy-3-methylbutanoate <=> 3-Methyl-2-oxobutanoic acid. (R)-2,3-Dihydroxy-3-methylbutanoate <=> 3-Methyl-2-oxobutanoic acid + H2O (R04441, EC 4.2.1.9). Catalysed by dihydroxy-acid dehydratase: ilvD (A7H1H_2039).
5) 3-Methyl-2-oxobutanoic acid <=> L-Valine. L-Valine + 2-Oxoglutarate <=> 3-Methyl-2-oxobutanoic acid + L-Glutamate (R01214, EC 2.6.1.42). Catalysed by branched-chain amino acid aminotransferase: ilvE (A7H1H_0115).
6) New starting compound: 2-Oxobutanoate <=> (S)-2-Aceto-2-hydroxybutanoate. Pyruvate + 2-Oxobutanoate <=> (S)-2-Aceto-2-hydroxybutanoate + CO2 (R08648, EC 2.2.1.6). Catalysed by acetolactate synthase I/II/III large subunit: ilvI, alsS; acetolactate synthase I/III small subunit: ilvH.
7) (S)-2-Aceto-2-hydroxybutanoate <=> (R)-3-Hydroxy-3-methyl-2-oxopentanoate (R05069, EC 1.1.1.86). Catalysed by ketol-acid reductoisomerase: ilvC.
8) (R)-3-Hydroxy-3-methyl-2-oxopentanoate => (R)-2,3-Dihydroxy-3-methylpentanoate. (R)-2,3-Dihydroxy-3-methylpentanoate + NADP+ <=> (R)-3-Hydroxy-3-methyl-2-oxopentanoate + NADPH + H+ (R05068, EC 1.1.1.86). Catalysed by ketol-acid reductoisomerase: ilvC.
9) (R)-2,3-Dihydroxy-3-methylpentanoate <=> (S)-3-Methyl-2-oxopentanoic acid. (R)-2,3-Dihydroxy-3-methylpentanoate <=> (S)-3-Methyl-2-oxopentanoic acid + H2O (R05070, EC 4.2.1.9). Catalysed by dihydroxy-acid dehydratase: ilvD.
10) (S)-3-Methyl-2-oxopentanoic acid <=> L-Isoleucine. L-Isoleucine + 2-Oxoglutarate <=> (S)-3-Methyl-2-oxopentanoic acid + L-Glutamate (R02199, EC 2.6.1.42). Catalysed by branched-chain amino acid aminotransferase: ilvE.

Histidine biosynthesis, PRPP => histidine (module M00026, complete in this genome):
1) 5-Phospho-alpha-D-ribose 1-diphosphate <=> 1-(5-Phospho-D-ribosyl)-ATP. 1-(5-Phospho-D-ribosyl)-ATP + Diphosphate <=> ATP + 5-Phospho-alpha-D-ribose 1-diphosphate (R01071, EC 2.4.2.17). Catalysed by ATP phosphoribosyltransferase: hisG (A7H1H_0324).
2) 1-(5-Phospho-D-ribosyl)-ATP <=> Phosphoribosyl-AMP. 1-(5-Phospho-D-ribosyl)-ATP + H2O <=> Phosphoribosyl-AMP + Diphosphate (R04035, EC 3.6.1.31). Catalysed by phosphoribosyl-AMP cyclohydrolase / phosphoribosyl-ATP pyrophosphohydrolase: hisIE (A7H1H_0118).
3) Phosphoribosyl-AMP <=> 5-(5-Phospho-D-ribosylaminoformimino)-1-(5-phosphoribosyl)-imidazole-4-carboxamide. Phosphoribosyl-AMP + H2O <=> 5-(5-Phospho-D-ribosylaminoformimino)-1-(5-phosphoribosyl)-imidazole-4-carboxamide (R04037, EC 3.5.4.19). Catalysed by phosphoribosyl-AMP cyclohydrolase / phosphoribosyl-ATP pyrophosphohydrolase: hisIE.
4) 5-(5-Phospho-D-ribosylaminoformimino)-1-(5-phosphoribosyl)-imidazole-4-carboxamide <=> N-(5'-Phospho-D-1'-ribulosylformimino)-5-amino-1-(5''-phospho-D-ribosyl)-4-imidazolecarboxamide (R04640, EC 5.3.1.16). Catalysed by phosphoribosylformimino-5-aminoimidazole carboxamide ribotide isomerase: hisA (A7H1H_0473).
5) N-(5'-Phospho-D-1'-ribulosylformimino)-5-amino-1-(5''-phospho-D-ribosyl)-4-imidazolecarboxamide <=> D-erythro-1-(Imidazol-4-yl)glycerol 3-phosphate. N-(5'-Phospho-D-1'-ribulosylformimino)-5-amino-1-(5''-phospho-D-ribosyl)-4-imidazolecarboxamide + L-Glutamine <=> D-erythro-1-(Imidazol-4-yl)glycerol 3-phosphate + 1-(5'-Phosphoribosyl)-5-amino-4-imidazolecarboxamide + L-Glutamate (R04558, EC 4.3.2.10). Catalysed by imidazole glycerol-phosphate synthase subunit HisF: hisF (A7H1H_0055); imidazole glycerol-phosphate synthase subunit HisH: hisH (A7H1H_0475).
6) D-erythro-1-(Imidazol-4-yl)glycerol 3-phosphate <=> 3-(Imidazol-4-yl)-2-oxopropyl phosphate. D-erythro-1-(Imidazol-4-yl)glycerol 3-phosphate <=> 3-(Imidazol-4-yl)-2-oxopropyl phosphate + H2O (R03457, EC 4.2.1.19). Catalysed by imidazoleglycerol-phosphate dehydratase: hisB (A7H1H_0983).
7) 3-(Imidazol-4-yl)-2-oxopropyl phosphate <=> L-Histidinol phosphate. L-Histidinol phosphate + 2-Oxoglutarate <=> 3-(Imidazol-4-yl)-2-oxopropyl phosphate + L-Glutamate (R03243, EC 2.6.1.9). Catalysed by histidinol-phosphate aminotransferase: hisC (A7H1H_2069).
8) L-Histidinol phosphate <=> L-Histidinol. L-Histidinol phosphate + H2O <=> L-Histidinol + Orthophosphate (R03013, EC 3.1.3.15). Catalysed by histidinol-phosphatase (PHP family): hisJ (A7H1H_1839).
9) L-Histidinol <=> L-Histidinal. L-Histidinol + NAD+ <=> L-Histidinal + NADH + H+ (R03012, EC 1.1.1.23). Catalysed by histidinol dehydrogenase: hisD (A7H1H_0385).
10) L-Histidinal <=> L-Histidine. L-Histidinal + H2O + NAD+ <=> L-Histidine + NADH + H+ (R01163, EC 1.1.1.23). Catalysed by histidinol dehydrogenase: hisD.

Lysine biosynthesis, succinyl-DAP pathway, aspartate => lysine (module M00016, complete in this genome):
1) L-Aspartate <=> 4-Phospho-L-aspartate. ATP + L-Aspartate <=> ADP + 4-Phospho-L-aspartate (R00480, EC 2.7.2.4). Catalysed by aspartate kinase: lysC (A7H1H_1203).
2) 4-Phospho-L-aspartate <=> L-Aspartate 4-semialdehyde. L-Aspartate 4-semialdehyde + Orthophosphate + NADP+ <=> 4-Phospho-L-aspartate + NADPH + H+ (R02291, EC 1.2.1.11). Catalysed by aspartate-semialdehyde dehydrogenase: asd (A7H1H_1724).
3) L-Aspartate 4-semialdehyde <=> (2S,4S)-4-Hydroxy-2,3,4,5-tetrahydrodipicolinate. L-Aspartate 4-semialdehyde + Pyruvate <=> (2S,4S)-4-Hydroxy-2,3,4,5-tetrahydrodipicolinate + H2O (R10147, EC 4.3.3.7). Catalysed by 4-hydroxy-tetrahydrodipicolinate synthase: dapA (A7H1H_0884).
4) (2S,4S)-4-Hydroxy-2,3,4,5-tetrahydrodipicolinate <=> 2,3,4,5-Tetrahydrodipicolinate. 2,3,4,5-Tetrahydrodipicolinate + NAD+ + H2O <=> (2S,4S)-4-Hydroxy-2,3,4,5-tetrahydrodipicolinate + NADH + H+ (R04198, EC 1.17.1.8). Catalysed by 4-hydroxy-tetrahydrodipicolinate reductase: dapB (A7H1H_2028). Alternatively: 2,3,4,5-Tetrahydrodipicolinate + NADP+ + H2O <=> (2S,4S)-4-Hydroxy-2,3,4,5-tetrahydrodipicolinate + NADPH + H+ (R04199, EC 1.17.1.8). Catalysed by 4-hydroxy-tetrahydrodipicolinate reductase: dapB.
5) 2,3,4,5-Tetrahydrodipicolinate <=> N-Succinyl-2-L-amino-6-oxoheptanedioate. Succinyl-CoA + 2,3,4,5-Tetrahydrodipicolinate + H2O <=> CoA + N-Succinyl-2-L-amino-6-oxoheptanedioate (R04365, EC 2.3.1.117). Catalysed by 2,3,4,5-tetrahydropyridine-2,6-dicarboxylate N-succinyltransferase: dapD (A7H1H_1407).
6) N-Succinyl-2-L-amino-6-oxoheptanedioate <=> N-Succinyl-LL-2,6-diaminoheptanedioate. N-Succinyl-LL-2,6-diaminoheptanedioate + 2-Oxoglutarate <=> N-Succinyl-2-L-amino-6-oxoheptanedioate + L-Glutamate (R04475, EC 2.6.1.17). Catalysed by acetylornithine/N-succinyldiaminopimelate aminotransferase: argD1 (A7H1H_0261), argD2 (A7H1H_1484).
7) N-Succinyl-LL-2,6-diaminoheptanedioate <=> LL-2,6-Diaminoheptanedioate. N-Succinyl-LL-2,6-diaminoheptanedioate + H2O <=> Succinate + LL-2,6-Diaminoheptanedioate (R02734, EC 3.5.1.18). Catalysed by succinyl-diaminopimelate desuccinylase: dapE (A7H1H_1141).
8) LL-2,6-Diaminoheptanedioate <=> meso-2,6-Diaminoheptanedioate (R02735, EC 5.1.1.7). Catalysed by diaminopimelate epimerase: dapF (A7H1H_0141).
9) meso-2,6-Diaminoheptanedioate <=> L-Lysine. meso-2,6-Diaminoheptanedioate <=> L-Lysine + CO2 (R00451, EC 4.1.1.20). Catalysed by diaminopimelate decarboxylase: lysA (A7H1H_2067).

Methionine biosynthesis, aspartate => homoserine => methionine (module M00017, complete in this genome):
1) L-Aspartate <=> 4-Phospho-L-aspartate. Reaction R00480 (lysC), as in step 1 of module M00016.
2) 4-Phospho-L-aspartate <=> L-Aspartate 4-semialdehyde. Reaction R02291 (asd), as in step 2 of module M00016.
3) L-Aspartate 4-semialdehyde <=> L-Homoserine. L-Homoserine + NAD+ <=> L-Aspartate 4-semialdehyde + NADH + H+ (R01773, EC 1.1.1.3). Catalysed by homoserine dehydrogenase: hom (A7H1H_0166). Alternatively: L-Homoserine + NADP+ <=> L-Aspartate 4-semialdehyde + NADPH + H+ (R01775, EC 1.1.1.3). Catalysed by homoserine dehydrogenase: hom.
4) L-Homoserine <=> O-Succinyl-L-homoserine. Succinyl-CoA + L-Homoserine <=> CoA + O-Succinyl-L-homoserine (R01777, EC 2.3.1.46). Catalysed by homoserine O-acetyltransferase/O-succinyltransferase: metX (A7H1H_1396).
5) O-Succinyl-L-homoserine <=> L-Cystathionine. O-Succinyl-L-homoserine + L-Cysteine <=> L-Cystathionine + Succinate (R03260, EC 2.5.1.48). Catalysed by cystathionine gamma-synthase: A7H1H_1667.
6) From the product of step 3: L-Homoserine <=> O-Phospho-L-homoserine. ATP + L-Homoserine <=> ADP + O-Phospho-L-homoserine (R01771, EC 2.7.1.39). Catalysed by homoserine kinase: thrB (A7H1H_1977).
7) O-Phospho-L-homoserine <=> L-Cystathionine. Reaction R13363. No gene is listed for this step.
8) L-Cystathionine <=> L-Homocysteine. L-Cystathionine + H2O <=> L-Homocysteine + Ammonia + Pyruvate (R01286, EC 4.4.1.13). Catalysed by cysteine-S-conjugate beta-lyase: metC (A7H1H_1666); cysteine-S-conjugate beta-lyase: A7H1H_0318.
9) L-Homocysteine <=> L-Methionine. 5-Methyltetrahydrofolate + L-Homocysteine <=> Tetrahydrofolate + L-Methionine (R00946, EC 2.1.1.13). Catalysed by 5-methyltetrahydrofolate--homocysteine methyltransferase: metH (A7H1H_0114). Alternatively: 5-Methyltetrahydropteroyltri-L-glutamate + L-Homocysteine <=> Tetrahydropteroyltri-L-glutamate + L-Methionine (R04405, EC 2.1.1.14). Catalysed by 5-methyltetrahydropteroyltriglutamate--homocysteine methyltransferase: metE (A7H1H_1964).

Heme biosynthesis, plants and bacteria, glutamate => heme (module M00121, complete in this genome):
1) L-Glutamate <=> L-Glutamyl-tRNA(Glu). tRNA(Glu) + L-Glutamate + ATP <=> L-Glutamyl-tRNA(Glu) + Diphosphate + AMP (R05578, EC 6.1.1.17). Catalysed by glutamyl-tRNA synthetase: gltX1 (A7H1H_0059), gltX2 (A7H1H_1212).
2) L-Glutamyl-tRNA(Glu) <=> (S)-4-Amino-5-oxopentanoate. L-Glutamyl-tRNA(Glu) + NADPH + H+ <=> (S)-4-Amino-5-oxopentanoate + tRNA(Glu) + NADP+ (R04109, EC 1.2.1.70). Catalysed by glutamyl-tRNA reductase: hemA (A7H1H_0388).
3) (S)-4-Amino-5-oxopentanoate <=> 5-Aminolevulinate. 5-Aminolevulinate <=> (S)-4-Amino-5-oxopentanoate (R02272, EC 5.4.3.8). Catalysed by glutamate-1-semialdehyde 2,1-aminomutase: hemL (A7H1H_1014).
4) 5-Aminolevulinate <=> Porphobilinogen. 2 5-Aminolevulinate <=> Porphobilinogen + 2 H2O (R00036, EC 4.2.1.24). Catalysed by porphobilinogen synthase: hemB (A7H1H_1235).
5) Porphobilinogen <=> Hydroxymethylbilane. 4 Porphobilinogen + H2O <=> Hydroxymethylbilane + 4 Ammonia (R00084, EC 2.5.1.61). Catalysed by hydroxymethylbilane synthase: hemC (A7H1H_0285).
6) Hydroxymethylbilane <=> Uroporphyrinogen III. Hydroxymethylbilane <=> Uroporphyrinogen III + H2O (R03165, EC 4.2.1.75). Catalysed by uroporphyrinogen-III synthase: hemD (A7H1H_1182).
7) Uroporphyrinogen III <=> Coproporphyrinogen III. Uroporphyrinogen III <=> Coproporphyrinogen III + 4 CO2 (R03197, EC 4.1.1.37). Catalysed by uroporphyrinogen decarboxylase: hemE (A7H1H_1722).
8) Coproporphyrinogen III <=> Protoporphyrinogen IX. Coproporphyrinogen III + 2 S-Adenosyl-L-methionine <=> Protoporphyrinogen IX + 2 CO2 + 2 L-Methionine + 2 5'-Deoxyadenosine (R06895, EC 1.3.98.3). Catalysed by oxygen-independent coproporphyrinogen III oxidase: hemN2 (A7H1H_1242).
9) Protoporphyrinogen IX <=> Protoporphyrin. Protoporphyrinogen IX + 3 Acceptor <=> Protoporphyrin + 3 Reduced acceptor (R12605, EC 1.3.99.-). Catalysed by protoporphyrinogen IX oxidase: A7H1H_0049.
10) Protoporphyrin <=> Heme. Protoporphyrin + Fe2+ <=> Heme + 2 H+ (R00310, EC 4.98.1.1). Catalysed by protoporphyrin/coproporphyrin ferrochelatase: hemH (A7H1H_0564).

Deoxyribonucleotide biosynthesis, ADP/GDP/CDP/UDP => dATP/dGTP/dCTP/dUTP (module M00053, complete in this genome):
1) ADP <=> dADP. dADP + Thioredoxin disulfide + H2O <=> Thioredoxin + ADP (R02017, EC 1.17.4.1). Catalysed by ribonucleoside-diphosphate reductase alpha chain: nrdA (A7H1H_0020); ribonucleoside-diphosphate reductase beta chain: nrdB (A7H1H_0021).
2) dADP <=> dATP. ATP + dADP <=> ADP + dATP (R01137, EC 2.7.4.6). Catalysed by nucleoside-diphosphate kinase: ndk (A7H1H_0293).
3) New starting compound: GDP <=> dGDP. dGDP + Thioredoxin disulfide + H2O <=> GDP + Thioredoxin (R02019, EC 1.17.4.1). Catalysed by ribonucleoside-diphosphate reductase alpha chain: nrdA; ribonucleoside-diphosphate reductase beta chain: nrdB.
4) dGDP <=> dGTP. ATP + dGDP <=> ADP + dGTP (R01857, EC 2.7.4.6). Catalysed by nucleoside-diphosphate kinase: ndk.
5) New starting compound: CDP <=> dCDP. dCDP + Thioredoxin disulfide + H2O <=> Thioredoxin + CDP (R02024, EC 1.17.4.1). Catalysed by ribonucleoside-diphosphate reductase alpha chain: nrdA; ribonucleoside-diphosphate reductase beta chain: nrdB.
6) dCDP <=> dCTP. ATP + dCDP <=> ADP + dCTP (R02326, EC 2.7.4.6). Catalysed by nucleoside-diphosphate kinase: ndk.
7) New starting compound: UDP <=> dUDP. dUDP + Thioredoxin disulfide + H2O <=> Thioredoxin + UDP (R02018, EC 1.17.4.1). Catalysed by ribonucleoside-diphosphate reductase alpha chain: nrdA; ribonucleoside-diphosphate reductase beta chain: nrdB.
8) dUDP <=> dUTP. ATP + dUDP <=> ADP + dUTP (R02331, EC 2.7.4.6). Catalysed by nucleoside-diphosphate kinase: ndk.

Gluconeogenesis, oxaloacetate => fructose-6P (module M00003, complete in this genome):
1) Oxaloacetate <=> Phosphoenolpyruvate. ATP + Oxaloacetate <=> ADP + Phosphoenolpyruvate + CO2 (R00341, EC 4.1.1.49). Catalysed by phosphoenolpyruvate carboxykinase (ATP): pckA (A7H1H_1224).
2) Phosphoenolpyruvate <=> 2-Phospho-D-glycerate. 2-Phospho-D-glycerate <=> Phosphoenolpyruvate + H2O (R00658, EC 4.2.1.11). Catalysed by enolase 1/2/3: eno (A7H1H_2186).
3) 2-Phospho-D-glycerate <=> 3-Phospho-D-glycerate (R01518, EC 5.4.2.12). Catalysed by 2,3-bisphosphoglycerate-independent phosphoglycerate mutase: pgm (A7H1H_1833).
4) 3-Phospho-D-glycerate <=> 3-Phospho-D-glyceroyl phosphate. ATP + 3-Phospho-D-glycerate <=> ADP + 3-Phospho-D-glyceroyl phosphate (R01512, EC 2.7.2.3). Catalysed by phosphoglycerate kinase: pgk (A7H1H_2064).
5) 3-Phospho-D-glyceroyl phosphate <=> D-Glyceraldehyde 3-phosphate. D-Glyceraldehyde 3-phosphate + Orthophosphate + NAD+ <=> 3-Phospho-D-glyceroyl phosphate + NADH + H+ (R01061, EC 1.2.1.12). Catalysed by glyceraldehyde 3-phosphate dehydrogenase (phosphorylating): gapB (A7H1H_0137), gapA (A7H1H_2063).
6) D-Glyceraldehyde 3-phosphate <=> Glycerone phosphate (R01015, EC 5.3.1.1). Catalysed by triosephosphate isomerase (TIM): tpiA (A7H1H_2065).
7) Glycerone phosphate + D-Glyceraldehyde 3-phosphate <=> D-Fructose 1,6-bisphosphate. D-Fructose 1,6-bisphosphate <=> Glycerone phosphate + D-Glyceraldehyde 3-phosphate (R01068, EC 4.1.2.13). Catalysed by fructose-bisphosphate aldolase, class II: fbaA (A7H1H_0378).
8) D-Fructose 1,6-bisphosphate <=> D-Fructose 6-phosphate. D-Fructose 1,6-bisphosphate + H2O <=> D-Fructose 6-phosphate + Orthophosphate (R00762, EC 3.1.3.11). Catalysed by fructose-1,6-bisphosphatase I: fbp (A7H1H_1217).

PreQ1 biosynthesis, GTP => 7-Aminomethyl-7-deazaguanine (module M00988, complete in this genome):
1) GTP <=> Formamidopyrimidine nucleoside triphosphate. GTP + H2O <=> Formamidopyrimidine nucleoside triphosphate (R00428, EC 3.5.4.16). Catalysed by GTP cyclohydrolase IA: folE (A7H1H_1645); GTP cyclohydrolase I: A7H1H_1914.
2) Formamidopyrimidine nucleoside triphosphate <=> 2,5-Diaminopyrimidine nucleoside triphosphate. Formamidopyrimidine nucleoside triphosphate + H2O <=> 2,5-Diaminopyrimidine nucleoside triphosphate + Formate (R05046, EC 3.5.4.16). Catalysed by GTP cyclohydrolase IA: folE; GTP cyclohydrolase I: A7H1H_1914.
3) 2,5-Diaminopyrimidine nucleoside triphosphate <=> 2,5-Diamino-6-(5'-triphosphoryl-3',4'-trihydroxy-2'-oxopentyl)-amino-4-oxopyrimidine (R05048, EC 3.5.4.16). Catalysed by GTP cyclohydrolase IA: folE; GTP cyclohydrolase I: A7H1H_1914.
4) 2,5-Diamino-6-(5'-triphosphoryl-3',4'-trihydroxy-2'-oxopentyl)-amino-4-oxopyrimidine <=> 7,8-Dihydroneopterin 3'-triphosphate. 7,8-Dihydroneopterin 3'-triphosphate + H2O <=> 2,5-Diamino-6-(5'-triphosphoryl-3',4'-trihydroxy-2'-oxopentyl)-amino-4-oxopyrimidine (R04639, EC 3.5.4.16). Catalysed by GTP cyclohydrolase IA: folE; GTP cyclohydrolase I: A7H1H_1914.
5) 7,8-Dihydroneopterin 3'-triphosphate <=> 6-Carboxy-5,6,7,8-tetrahydropterin. 7,8-Dihydroneopterin 3'-triphosphate + H2O <=> 6-Carboxy-5,6,7,8-tetrahydropterin + Acetaldehyde + Triphosphate (R09959, EC 4.1.2.50). Catalysed by 6-pyruvoyltetrahydropterin/6-carboxytetrahydropterin synthase: queD (A7H1H_1996).
6) 6-Carboxy-5,6,7,8-tetrahydropterin <=> 7-Carboxy-7-carbaguanine. 6-Carboxy-5,6,7,8-tetrahydropterin <=> 7-Carboxy-7-carbaguanine + Ammonia (R10002, EC 4.3.99.3). Catalysed by 7-carboxy-7-deazaguanine synthase: queE (A7H1H_1995).
7) 7-Carboxy-7-carbaguanine <=> 7-Cyano-7-carbaguanine. 2 ATP + Ammonia + 7-Carboxy-7-carbaguanine <=> 2 AMP + 2 Diphosphate + 7-Cyano-7-carbaguanine (R09978, EC 6.3.4.20). Catalysed by 7-cyano-7-deazaguanine synthase: queC (A7H1H_1997).
8) 7-Cyano-7-carbaguanine <=> 7-Aminomethyl-7-carbaguanine. 7-Aminomethyl-7-carbaguanine + 2 NADP+ <=> 7-Cyano-7-carbaguanine + 2 NADPH + 2 H+ (R07605, EC 1.7.1.13). Catalysed by 7-cyano-7-deazaguanine reductase: queF (A7H1H_0005).

Shikimate pathway, phosphoenolpyruvate + erythrose-4P => chorismate (module M00022, complete in this genome):
1) Phosphoenolpyruvate + D-Erythrose 4-phosphate <=> 2-Dehydro-3-deoxy-D-arabino-heptonate 7-phosphate. Phosphoenolpyruvate + D-Erythrose 4-phosphate + H2O <=> 2-Dehydro-3-deoxy-D-arabino-heptonate 7-phosphate + Orthophosphate (R01826, EC 2.5.1.54). Catalysed by 3-deoxy-7-phosphoheptulonate synthase: aroG (A7H1H_0228).
2) 2-Dehydro-3-deoxy-D-arabino-heptonate 7-phosphate <=> 3-Dehydroquinate. 2-Dehydro-3-deoxy-D-arabino-heptonate 7-phosphate <=> 3-Dehydroquinate + Orthophosphate (R03083, EC 4.2.3.4). Catalysed by 3-dehydroquinate synthase: aroB (A7H1H_1123).
3) 3-Dehydroquinate <=> 3-Dehydroshikimate. 3-Dehydroquinate <=> 3-Dehydroshikimate + H2O (R03084, EC 4.2.1.10). Catalysed by 3-dehydroquinate dehydratase II: aroD (A7H1H_0489).
4) 3-Dehydroshikimate <=> Shikimate. Shikimate + NADP+ <=> 3-Dehydroshikimate + NADPH + H+ (R02413, EC 1.1.1.25). Catalysed by shikimate dehydrogenase: aroE (A7H1H_1071).
5) Shikimate <=> Shikimate 3-phosphate. ATP + Shikimate <=> ADP + Shikimate 3-phosphate (R02412, EC 2.7.1.71). Catalysed by shikimate kinase: aroK (A7H1H_0384).
6) Shikimate 3-phosphate <=> 5-O-(1-Carboxyvinyl)-3-phosphoshikimate. Phosphoenolpyruvate + Shikimate 3-phosphate <=> Orthophosphate + 5-O-(1-Carboxyvinyl)-3-phosphoshikimate (R03460, EC 2.5.1.19). Catalysed by 3-phosphoshikimate 1-carboxyvinyltransferase: aroA (A7H1H_1987).
7) 5-O-(1-Carboxyvinyl)-3-phosphoshikimate <=> Chorismate. 5-O-(1-Carboxyvinyl)-3-phosphoshikimate <=> Chorismate + Orthophosphate (R01714, EC 4.2.3.5). Catalysed by chorismate synthase: aroC (A7H1H_1617).

Citrate cycle, first carbon oxidation, oxaloacetate => 2-oxoglutarate (module M00010, complete in this genome):
1) Oxaloacetate + Acetyl-CoA <=> Citrate. Citrate + CoA <=> Acetyl-CoA + H2O + Oxaloacetate (R00351, EC 2.3.3.1, 2.3.3.5). Catalysed by citrate synthase: gltA (A7H1H_0312); 2-methylcitrate synthase: prpC (A7H1H_0280).
2) Citrate <=> Isocitrate. Citrate <=> cis-Aconitate + H2O (R01325, EC 4.2.1.3). Catalysed by aconitate hydratase 2 / 2-methylisocitrate dehydratase: acnB (A7H1H_1458). Then: Isocitrate <=> cis-Aconitate + H2O (R01900, EC 4.2.1.3). Catalysed by aconitate hydratase 2 / 2-methylisocitrate dehydratase: acnB. Alternatively: Citrate <=> Isocitrate (R01324, EC 4.2.1.3). Catalysed by aconitate hydratase 2 / 2-methylisocitrate dehydratase: acnB.
3) Isocitrate <=> 2-Oxoglutarate. Isocitrate + NADP+ <=> Oxalosuccinate + NADPH + H+ (R01899, EC 1.1.1.42). Catalysed by isocitrate dehydrogenase: icd (A7H1H_1310). Then: Oxalosuccinate <=> 2-Oxoglutarate + CO2 (R00268, EC 1.1.1.42). Catalysed by isocitrate dehydrogenase: icd. Alternatively: Isocitrate + NADP+ <=> 2-Oxoglutarate + CO2 + NADPH + H+ (R00267, EC 1.1.1.42). Catalysed by isocitrate dehydrogenase: icd.

UDP-MurNAc biosynthesis, Fru-6P => UDP-MurNAc (module M00995, complete in this genome):
1) D-Fructose 6-phosphate <=> D-Glucosamine 6-phosphate. L-Glutamine + D-Fructose 6-phosphate <=> L-Glutamate + D-Glucosamine 6-phosphate (R00768, EC 2.6.1.16). Catalysed by glutamine---fructose-6-phosphate transaminase (isomerizing): glmS (A7H1H_0447).
2) D-Glucosamine 6-phosphate <=> alpha-D-Glucosamine 1-phosphate. alpha-D-Glucosamine 1-phosphate <=> D-Glucosamine 6-phosphate (R02060, EC 5.4.2.10). Catalysed by phosphoglucosamine mutase: glmM (A7H1H_0084).
3) alpha-D-Glucosamine 1-phosphate <=> N-Acetyl-alpha-D-glucosamine 1-phosphate. Acetyl-CoA + alpha-D-Glucosamine 1-phosphate <=> CoA + N-Acetyl-alpha-D-glucosamine 1-phosphate (R05332, EC 2.3.1.157). Catalysed by bifunctional UDP-N-acetylglucosamine pyrophosphorylase / glucosamine-1-phosphate N-acetyltransferase: glmU (A7H1H_2136).
4) N-Acetyl-alpha-D-glucosamine 1-phosphate <=> UDP-N-acetyl-alpha-D-glucosamine. UTP + N-Acetyl-alpha-D-glucosamine 1-phosphate <=> Diphosphate + UDP-N-acetyl-alpha-D-glucosamine (R00416, EC 2.7.7.23). Catalysed by bifunctional UDP-N-acetylglucosamine pyrophosphorylase / glucosamine-1-phosphate N-acetyltransferase: glmU.
5) UDP-N-acetyl-alpha-D-glucosamine <=> UDP-N-acetyl-3-(1-carboxyvinyl)-D-glucosamine. Phosphoenolpyruvate + UDP-N-acetyl-alpha-D-glucosamine <=> UDP-N-acetyl-3-(1-carboxyvinyl)-D-glucosamine + Orthophosphate (R00660, EC 2.5.1.7). Catalysed by UDP-N-acetylglucosamine 1-carboxyvinyltransferase: murA (A7H1H_1778).
6) UDP-N-acetyl-3-(1-carboxyvinyl)-D-glucosamine <=> UDP-N-acetylmuramate. UDP-N-acetylmuramate + NAD+ <=> UDP-N-acetyl-3-(1-carboxyvinyl)-D-glucosamine + NADH + H+ (R03191, EC 1.3.1.98). Catalysed by UDP-N-acetylmuramate dehydrogenase: murB (A7H1H_2180). Alternatively: UDP-N-acetylmuramate + NADP+ <=> UDP-N-acetyl-3-(1-carboxyvinyl)-D-glucosamine + NADPH + H+ (R03192, EC 1.3.1.98). Catalysed by UDP-N-acetylmuramate dehydrogenase: murB.

Tryptophan biosynthesis, chorismate => tryptophan (module M00023, complete in this genome):
1) Chorismate <=> Anthranilate. Chorismate + Ammonia <=> Anthranilate + Pyruvate + H2O (R00985, EC 4.1.3.27). Catalysed by anthranilate synthase component I: trpE (A7H1H_0645); anthranilate synthase component II: trpG (A7H1H_1940). Alternatively: Chorismate + L-Glutamine <=> Anthranilate + Pyruvate + L-Glutamate (R00986, EC 4.1.3.27). Catalysed by anthranilate synthase component I: trpE; anthranilate synthase component II: trpG.
